# Vibrio cholerae infection - Legionella pneumophila Paris (serogroup 1)
KEGG pathway lpp05110
Organism: Legionella pneumophila Paris (serogroup 1) (Prokaryotes > Bacteria > other Gammaproteobacteria > Legionella)
Projected from a reference pathway through KEGG orthologs, so not all of it need apply to this organism.
Class: Human Diseases > Infectious disease: bacterial

Genes
* lpp0019: hypothetical protein [K08604; EC 3.4.24.25]
